Butanoate metabolism in an organism or community that the file does not name
Subsystem of SRR9206030.asm1 (Gibbons-Lab/2021_microbiome_course_data), a genome-scale metabolic model of an organism or community that the file does not name. It holds 16 reactions and 17 genes.
The model file names no subsystems; reactions are grouped by the subsystem or pathway that their identifiers have in BiGG, VMH, KEGG or MetaCyc, so a group may be only a fragment of its pathway.

1. AAAN
   Acetaldehyde + Acetyl-CoA + H+ + NADH <-> S-acetoin + CoA + NAD+  (cytosol)
   Genes: k141_121_182 and k141_81_86

2. Alcohol dehydrogenase (butanol) NADP depnedent (ALCD4y), EC 1.1.1.-, 1.1.1.1, 1.1.1.188, 1.1.1.2, 1.1.1.21
   Butanol + NADP+ -> Butanal + H+ + NADPH  (cytosol)
   Genes: k141_73_31
   KEGG R03545; MetaNetX MNXR95729

3. Butanol synthase (BTS), EC 1.1.1.-
   Butanal + H+ + NADH <-> 1-Butanol + NAD+  (cytosol)
   Genes: k141_108_57 or k141_121_2 or k141_73_31
   Rhea 33199, 33200; KEGG R03544; MetaNetX MNXR95728

4. Butanol synthase (NADPH) (BTS_nadph), EC 1.1.1.-, 1.1.1.1, 1.1.1.188, 1.1.1.2, 1.1.1.21
   Butanal + H+ + NADPH -> 1-Butanol + NADP+  (cytosol)
   Genes: k141_73_31
   KEGG R03545; MetaNetX MNXR95729

5. 3-HYDROXYBUTYRATE-DEHYDROGENASE-RXN (BDH), EC 1.1.1.30
   (R)-3-Hydroxybutanoate + NAD+ <-> Acetoacetate + H+ + NADH  (cytosol)
   Genes: k141_20_9 or k141_81_43
   Rhea 20521, 20522; KEGG R01361; MetaNetX MNXR96232

6. R R  butanediol dehydrogenase (BTDD_RR), EC 1.1.1.4
   R R 2 3 Butanediol + NAD+ <-> R Acetoin + H+ + NADH  (cytosol)
   Genes: k141_73_204 or k141_87_143 or k141_87_68
   MetaNetX MNXR96327

7. Acetoin dehydrogenase (ACTD), EC 1.1.1.303
   R Acetoin + NAD+ -> Diacetyl + H+ + NADH  (cytosol)
   Genes: k141_20_9
   Rhea 22900, 22901; KEGG R02855; MetaNetX MNXR95419

8. ACTD_1
   Diacetyl + NADH + H+ -> R Acetoin + NAD+  (cytosol)
   Genes: k141_73_17

9. Acetoin dehydrogenase (ACTDa)
   R Acetoin + NADP+ -> Diacetyl + H+ + NADPH  (cytosol)
   Genes: k141_20_9
   KEGG R02856; MetaNetX MNXR95421

10. SAOR
   Diacetyl + NADH + H+ -> S-acetoin + NAD+  (cytosol)
   Genes: k141_73_17

11. Butyrate kinase (BUTKr), EC 2.7.2.7
   ATP + Butyrate (n-C4:0) <-> ADP + Butanoyl phosphate  (cytosol)
   Genes: k141_65_125
   MetaNetX MNXR96349

12. Phosphate butyryltransferase (PBUTT), EC 2.3.1.19
   Butanoyl-CoA + Phosphate <-> Butanoyl phosphate + CoA  (cytosol)
   Genes: k141_65_124 or k141_73_129
   Rhea 20892, 20893; KEGG R01174; MetaNetX MNXR102390

13. HCO3 equilibration reaction (HCO3E), EC 4.2.1.1
   CO2 + H2O <-> H+ + Bicarbonate  (cytosol)
   Genes: k141_81_101 or k141_86_69 (can also be spontaneous)
   Rhea 10748, 10749; KEGG R00132, R10092; MetaNetX MNXR100482

14. T2ECR
   Crotonoyl-CoA + H+ + NADPH -> Butanoyl-CoA + NADP+  (cytosol)
   Genes: k141_79_15

15. BNOCA
   Butanoyl-CoA + H+ + NADPH -> Butanal + CoA + NADP+  (cytosol)
   Genes: k141_73_31

16. Butyryl-coA reductase (NADH) (BTCOARx), EC 1.2.1.10, 1.2.1.57, 1.2.1.87
   Butanoyl-CoA + H+ + NADH -> Butanal + CoA + NAD+  (cytosol)
   Genes: k141_73_31
   Rhea 22968, 22969; KEGG R01172; MetaNetX MNXR96320

Genes: k141_121_182, k141_81_86, k141_20_9, k141_73_17, k141_73_31, k141_81_43, k141_73_204, k141_87_143, k141_87_68, k141_108_57, k141_121_2, k141_65_125, k141_81_101, k141_86_69, k141_65_124, k141_73_129, k141_79_15